Generated by homology with MetaCyc database (JunGeng/Microbiota-D3): L-citrulline biosynthesis
Organism: Anaerostipes caccae L1-92
3 reactions and 3 genes.

1. glutamate 5-kinase;gamma-glutamyl kinase (GLUTKIN-RXN), EC 2.7.2.11
   ATP + L-glutamate -> ADP + gamma-L-glutamyl 5-phosphate  (system)
   Genes: proB [WP_009289782.1]

2. glutamate-5-semialdehyde dehydrogenase;gamma-glutamyl phosphate reductase (GLUTSEMIALDEHYDROG-RXN), EC 1.2.1.41
   gamma-L-glutamyl 5-phosphate + NADPH + H+ -> L-glutamate-5-semialdehyde + NADP+ + phosphate  (system)
   Genes: WP_006567158.1

3. L-ornithine carbamoyltransferase;ornithine carbamoyltransferase, catabolic (ORNCARBAMTRANSFER-RXN), EC 2.1.3.3
   carbamoyl phosphate + L-ornithine <-> L-citrulline + H+ + phosphate  (system)
   Genes: argF [WP_006565741.1]